KBase model GCF_000203835.1: Naphthalene degradation
Organism: Streptomyces coelicolor A3(2)
4 reactions and 2 genes.
The model file names no subsystems; reactions are grouped by the subsystem or pathway that their identifiers have in BiGG, VMH, KEGG or MetaCyc, so a group may be only a fragment of its pathway.

1. rxn04712, EC 4.1.99.-
   Fumarate + 2-Methylnaphthalene → Naphthyl-2-methyl-succinic acid  (cytosol)
   Genes: SCO7402
   KEGG R06903

2. salicylate,NADH:oxygen oxidoreductase (1-hydroxylating,decarboxylating), EC 1.14.13.1
   NADH + O2 + 2 H+ + 3-Methylsalicylate → H2O + NAD + CO2 + 3-Methylcatechol  (cytosol)
   Genes: SCO3245
   KEGG R06915

3. salicylate,NADH:oxygen oxidoreductase (1-hydroxylating,decarboxylating), EC 1.14.13.1
   NADH + O2 + 2 H+ + m-Cresotic acid → H2O + NAD + CO2 + 4-Methylcatechol  (cytosol)
   Genes: SCO3245
   KEGG R06939

4. salicylate,NADH:oxygen oxidoreductase (1-hydroxylating,decarboxylating), EC 1.14.13.1
   NADH + O2 + 2 H+ + 4-Hydroxymethylsalicylate → H2O + NAD + CO2 + 4-Hydroxymethylcatechol  (cytosol)
   Genes: SCO3245
   KEGG R06936

Genes: SCO7402, SCO3245